Model Exported from COBRA Toolbox (hongzhonglu/yeast_GEM_multi_omics_analysis): genome-scale metabolic model of Saccharomyces cerevisiae S288C
File BY4741_Unstressed_1784042189_BY71.xml in the GitHub repository hongzhonglu/yeast_GEM_multi_omics_analysis.

The model has 2565 reactions, 2216 metabolites and 705 genes. Metabolites by compartment: cytoplasm 2216.

Subsystems (reactions, genes):
- Glycerophospholipid metabolism: 277, 12
- Exchange reaction: 273, 0
- SLIME reaction: 188, 0
- Transport [c, e]: 174, 68
- Transport [c, m]: 108, 26
- Glycerolipid metabolism: 95, 23
- Sphingoglycolipid metabolism: 80, 2
- Transport [erm, lp]: 78, 0
- Transport [c, erm]: 72, 3
- Purine metabolism: 57, 37
- Transport [ce, erm]: 52, 1
- Inositol phosphate metabolism: 51, 8
- Transport [c, n]: 49, 0
- Pyrimidine metabolism: 47, 28
- Transport [er, g]: 40, 0
- Transport [erm, vm]: 40, 0
- Transport [c, lp]: 34, 0
- Transport [erm, gm]: 32, 1
- Transport [erm, mm]: 30, 0
- Glycine, serine and threonine metabolism: 29, 21
- Transport [c, ce]: 29, 3
- Transport [c, v]: 28, 5
- tRNA metabolism: 27, 28
- Transport [c, er]: 27, 3
- Cysteine and methionine metabolism: 26, 27
- Transport [c, p]: 26, 0
- Valine, leucine and isoleucine metabolism: 22, 11
- Glycolysis / gluconeogenesis: 22, 36
- Terpenoid backbone biosynthesis: 20, 10
- Steroid biosynthesis: 19, 15
- Arginine and proline metabolism: 19, 12
- Phenylalanine, tyrosine and tryptophan biosynthesis: 18, 13
- Biosynthesis of unsaturated fatty acids: 17, 6
- Complex alcohol metabolism: 16, 14
- Sphingolipid metabolism: 15, 4
- Citrate cycle (TCA cycle): 15, 20
- Fatty acid ester pathway: 15, 14
- Transport [c, g]: 14, 2
- Transport [c, mm]: 14, 0
- Alanine, aspartate and glutamate metabolism: 13, 14
- Pentose phosphate pathway: 13, 19
- Transport [c, vm]: 13, 0
- Riboflavin metabolism: 12, 13
- N-glycan biosynthesis: 12, 23
- Oxidative phosphorylation: 12, 55
- Thiamine metabolism: 12, 7
- Sulfur metabolism: 11, 9
- Tryptophan metabolism: 11, 9
- Porphyrin and chlorophyll metabolism: 11, 14
- Pyruvate metabolism: 10, 16
- Histidine metabolism: 10, 7
- Folate biosynthesis: 10, 8
- Nicotinate and nicotinamide metabolism: 10, 16
- Pantothenate and coa biosynthesis: 9, 10
- Tyrosine metabolism: 9, 7
- Growth: 9, 0
- Dipeptidases: 9, 0
- Starch and sucrose metabolism: 8, 20
- Lysine metabolism: 8, 13
- Fatty acid degradation: 8, 2
- Transport [erm, n]: 8, 0
- Transport [vm, gm]: 8, 0
- Transport [vm, ce]: 8, 0
- Arginine biosynthesis: 7, 6
- Glyoxylate and dicarboxylate metabolism: 7, 3
- Glutathione metabolism: 7, 9
- Butanoate metabolism: 6, 5
- Vitamin b6 metabolism: 6, 2
- Fatty acid biosynthesis: 6, 8
- Amino sugar and nucleotide sugar metabolism: 6, 9
- Alternate carbon metabolism: 6, 2
- Transport [c, gm]: 6, 0
- Transport [m, mm]: 6, 3
- Methylglyoxal metabolism: 6, 6
- One carbon pool by folate: 5, 7
- Pentose and glucuronate interconversions: 5, 1
- Fructose and mannose metabolism: 5, 5
- Galactose metabolism: 5, 2
- Transport [p, m]: 5, 0
- Ubiquinone and other terpenoid-quinone biosynthesis: 4, 1
- Phenylalanine metabolism: 4, 7
- Beta-alanine metabolism: 4, 3
- Transport [erm, er]: 4, 0
- C5-branched dibasic acid metabolism: 3, 1
- Nitrogen metabolism: 3, 0
- Cellular response to anaerobic conditions: 2, 1
- Superoxide metabolism: 2, 2
- Taurine and hypotaurine metabolism: 2, 0
- Biotin metabolism: 1, 0
- Glycosylphosphatidylinositol (gpi)-anchor biosynthesis: 1, 1
- Propanoate metabolism: 1, 0
- Transport [m, v]: 1, 2

Biomass reaction biomass pseudoreaction: 55.3 ATP + 55.3 H2O + lipid + protein + carbohydrate + RNA + DNA + cofactor + ion => 55.3 ADP + biomass + 55.3 H+ + 55.3 phosphate